Pathway: Nitrogen metabolism - Mucilaginibacter sp. PAMC 26640
KEGG pathway mup00910
Organism: Mucilaginibacter sp. PAMC 26640 (Prokaryotes > Bacteria > Bacteroidota > Mucilaginibacter)
The steps and any description are KEGG's general ones. This genome's genes are matched to them by orthology.
Class: Metabolism > Energy metabolism

The biological process of the nitrogen cycle is a complex interplay among different microorganisms catalyzing different reactions, where nitrogen is found in various oxidation states ranging from +5 in nitrate to -3 in ammonia. The core nitrogen cycle involves four reduction pathways and two oxidation pathways. Nitrogen fixation is the process of reducing atmospheric molecular nitrogen to ammonia, a biologically useful reduced form incorporated into amino acids and other vital compounds. The ability of fixing atmospheric nitrogen by the nitrogenase enzyme complex is present in restricted prokaryotes (diazotrophs). The other reduction pathways are assimilatory nitrate reduction and dissimilatory nitrate reduction both for conversion to ammonia, and denitrification. Denitrification is a respiration in which nitrate or nitrite is reduced as a terminal electron acceptor under low oxygen or anoxic conditions, producing gaseous nitrogen compounds (N2, NO and N2O) to the atmosphere. The two oxidation pathways are nitrification and anaerobic ammonium oxidation (anammox). Nitrification is the oxidation of ammonia (NH3) with oxygen into nitrite followed by the oxidation of nitrite into nitrate. The first step is performed by ammonia-oxidizing microorganisms (e.g., Nitrosomonas and Nitrosococcus) and the second step by nitrite-oxidizing microorganisms (e.g., Nitrobacter). Anammox is a biochemical process of oxidizing ammonium (NH4+) into dinitrogen gas (N2) using nitrite as an electron acceptor. It occurs in the anammoxosome, a membrane bound compartment inside the cytoplasm, of anammox bacteria (e.g., Planctomycetes).

Reactions
- Ammonia => L-Glutamine. ATP + L-Glutamate + Ammonia <=> ADP + Orthophosphate + L-Glutamine (R00253, EC 6.3.1.2). Catalysed by glutamine synthetase: A0256_16440, A0256_16450, A0256_18400.
- L-Glutamate <=> Ammonia. L-Glutamate + NAD+ + H2O <=> 2-Oxoglutarate + Ammonia + NADH + H+ (R00243, EC 1.4.1.3). Catalysed by glutamate dehydrogenase (NAD(P)+): A0256_18005.
- L-Glutamate <=> Ammonia. L-Glutamate + NADP+ + H2O <=> 2-Oxoglutarate + Ammonia + NADPH + H+ (R00248, EC 1.4.1.13, 1.4.1.3). Catalysed by glutamate dehydrogenase (NAD(P)+): A0256_18005; glutamate synthase (NADPH) large chain: A0256_12420; glutamate synthase (NADPH) small chain: gltD (A0256_12425).
- L-Glutamine => L-Glutamate. 2 L-Glutamate + NADP+ <=> L-Glutamine + 2-Oxoglutarate + NADPH + H+ (R00114, EC 1.4.1.13). Catalysed by glutamate synthase (NADPH) large chain: A0256_12420; glutamate synthase (NADPH) small chain: gltD.
- CO2 => HCO3-. HCO3- + H+ <=> CO2 + H2O (R10092, EC 4.2.1.1). Catalysed by carbonic anhydrase: A0256_11105, A0256_22175.
